# Fatty acid biosynthesis - Chlamydia trachomatis RC-L2(s)/3
KEGG pathway ctrw00061
Organism: Chlamydia trachomatis RC-L2(s)/3 (Prokaryotes > Bacteria > Chlamydiota > Chlamydia)
Derived from the reference map by orthology, which does not show that the pathway is active here.
Class: Metabolism > Lipid metabolism

Fatty acid biosynthesis, elongation (module M00083, complete in this genome):
1) Acetyl-[acyl-carrier protein] + Malonyl-[acyl-carrier protein] => Acetoacetyl-[acp]. Acetyl-[acyl-carrier protein] + Malonyl-[acyl-carrier protein] <=> Acetoacetyl-[acp] + CO2 + Acyl-carrier protein (R04355, EC 2.3.1.179). Catalysed by 3-oxoacyl-[acyl-carrier-protein] synthase II: CTRC3_04120.
2) Acetoacetyl-[acp] <=> (3R)-3-Hydroxybutanoyl-[acyl-carrier protein]. (3R)-3-Hydroxybutanoyl-[acyl-carrier protein] + NADP+ <=> Acetoacetyl-[acp] + NADPH + H+ (R04533, EC 1.1.1.100). Catalysed by 3-oxoacyl-[acyl-carrier protein] reductase: fabG (CTRC3_01240).
3) (3R)-3-Hydroxybutanoyl-[acyl-carrier protein] <=> But-2-enoyl-[acyl-carrier protein]. (3R)-3-Hydroxybutanoyl-[acyl-carrier protein] <=> But-2-enoyl-[acyl-carrier protein] + H2O (R04428, EC 4.2.1.59). Catalysed by 3-hydroxyacyl-[acyl-carrier-protein] dehydratase: fabZ (CTRC3_02835).
4) But-2-enoyl-[acyl-carrier protein] <=> Butyryl-[acp]. Butyryl-[acp] + NAD+ <=> But-2-enoyl-[acyl-carrier protein] + NADH + H+ (R04429, EC 1.3.1.9). Catalysed by enoyl-[acyl-carrier protein] reductase I: CTRC3_00545. Alternatively: Butyryl-[acp] + NADP+ <=> But-2-enoyl-[acyl-carrier protein] + NADPH + H+ (R04430, EC 1.3.1.10). Catalysed by enoyl-[acyl-carrier protein] reductase I: CTRC3_00545.
5) Butyryl-[acp] + Malonyl-[acyl-carrier protein] => 3-Oxohexanoyl-[acp]. Butyryl-[acp] + Malonyl-[acyl-carrier protein] <=> 3-Oxohexanoyl-[acp] + CO2 + Acyl-carrier protein (R04952, EC 2.3.1.179). Catalysed by 3-oxoacyl-[acyl-carrier-protein] synthase II: CTRC3_04120.
6) 3-Oxohexanoyl-[acp] <=> (3R)-3-Hydroxyhexanoyl-[acyl-carrier protein]. (3R)-3-Hydroxyhexanoyl-[acyl-carrier protein] + NADP+ <=> 3-Oxohexanoyl-[acp] + NADPH + H+ (R04953, EC 1.1.1.100). Catalysed by 3-oxoacyl-[acyl-carrier protein] reductase: fabG.
7) (3R)-3-Hydroxyhexanoyl-[acyl-carrier protein] <=> trans-Hex-2-enoyl-[acp]. (3R)-3-Hydroxyhexanoyl-[acyl-carrier protein] <=> trans-Hex-2-enoyl-[acp] + H2O (R04954, EC 4.2.1.59). Catalysed by 3-hydroxyacyl-[acyl-carrier-protein] dehydratase: fabZ.
8) trans-Hex-2-enoyl-[acp] <=> Hexanoyl-[acp]. Hexanoyl-[acp] + NAD+ <=> trans-Hex-2-enoyl-[acp] + NADH + H+ (R04955, EC 1.3.1.9). Catalysed by enoyl-[acyl-carrier protein] reductase I: CTRC3_00545. Alternatively: Hexanoyl-[acp] + NADP+ <=> trans-Hex-2-enoyl-[acp] + NADPH + H+ (R04956, EC 1.3.1.10). Catalysed by enoyl-[acyl-carrier protein] reductase I: CTRC3_00545.
9) Hexanoyl-[acp] + Malonyl-[acyl-carrier protein] => 3-Oxooctanoyl-[acp]. Hexanoyl-[acp] + Malonyl-[acyl-carrier protein] <=> 3-Oxooctanoyl-[acp] + CO2 + Acyl-carrier protein (R04957, EC 2.3.1.179). Catalysed by 3-oxoacyl-[acyl-carrier-protein] synthase II: CTRC3_04120.
10) 3-Oxooctanoyl-[acp] <=> (3R)-3-Hydroxyoctanoyl-[acyl-carrier protein]. (3R)-3-Hydroxyoctanoyl-[acyl-carrier protein] + NADP+ <=> 3-Oxooctanoyl-[acp] + NADPH + H+ (R04536, EC 1.1.1.100). Catalysed by 3-oxoacyl-[acyl-carrier protein] reductase: fabG.
11) (3R)-3-Hydroxyoctanoyl-[acyl-carrier protein] <=> trans-Oct-2-enoyl-[acp]. (3R)-3-Hydroxyoctanoyl-[acyl-carrier protein] <=> trans-Oct-2-enoyl-[acp] + H2O (R04537, EC 4.2.1.59). Catalysed by 3-hydroxyacyl-[acyl-carrier-protein] dehydratase: fabZ.
12) trans-Oct-2-enoyl-[acp] <=> Octanoyl-[acp]. Octanoyl-[acp] + NAD+ <=> trans-Oct-2-enoyl-[acp] + NADH + H+ (R04958, EC 1.3.1.9). Catalysed by enoyl-[acyl-carrier protein] reductase I: CTRC3_00545. Alternatively: Octanoyl-[acp] + NADP+ <=> trans-Oct-2-enoyl-[acp] + NADPH + H+ (R04959, EC 1.3.1.10). Catalysed by enoyl-[acyl-carrier protein] reductase I: CTRC3_00545.
13) Octanoyl-[acp] + Malonyl-[acyl-carrier protein] => 3-Oxodecanoyl-[acp]. Octanoyl-[acp] + Malonyl-[acyl-carrier protein] <=> 3-Oxodecanoyl-[acp] + CO2 + Acyl-carrier protein (R04960, EC 2.3.1.179). Catalysed by 3-oxoacyl-[acyl-carrier-protein] synthase II: CTRC3_04120.
14) 3-Oxodecanoyl-[acp] <=> (3R)-3-Hydroxydecanoyl-[acyl-carrier protein]. (3R)-3-Hydroxydecanoyl-[acyl-carrier protein] + NADP+ <=> 3-Oxodecanoyl-[acp] + NADPH (R04534, EC 1.1.1.100). Catalysed by 3-oxoacyl-[acyl-carrier protein] reductase: fabG.
15) (3R)-3-Hydroxydecanoyl-[acyl-carrier protein] <=> trans-Dec-2-enoyl-[acp]. (3R)-3-Hydroxydecanoyl-[acyl-carrier protein] <=> trans-Dec-2-enoyl-[acp] + H2O (R04535, EC 4.2.1.59). Catalysed by 3-hydroxyacyl-[acyl-carrier-protein] dehydratase: fabZ.
16) trans-Dec-2-enoyl-[acp] <=> Decanoyl-[acp]. Decanoyl-[acp] + NAD+ <=> trans-Dec-2-enoyl-[acp] + NADH + H+ (R04961, EC 1.3.1.9). Catalysed by enoyl-[acyl-carrier protein] reductase I: CTRC3_00545. Alternatively: Decanoyl-[acp] + NADP+ <=> trans-Dec-2-enoyl-[acp] + NADPH + H+ (R04962, EC 1.3.1.10). Catalysed by enoyl-[acyl-carrier protein] reductase I: CTRC3_00545.
17) Decanoyl-[acp] + Malonyl-[acyl-carrier protein] => 3-Oxododecanoyl-[acp]. Decanoyl-[acp] + Malonyl-[acyl-carrier protein] <=> 3-Oxododecanoyl-[acp] + CO2 + Acyl-carrier protein (R04963, EC 2.3.1.179). Catalysed by 3-oxoacyl-[acyl-carrier-protein] synthase II: CTRC3_04120.
18) 3-Oxododecanoyl-[acp] <=> (3R)-3-Hydroxydodecanoyl-[acyl-carrier protein]. (3R)-3-Hydroxydodecanoyl-[acyl-carrier protein] + NADP+ <=> 3-Oxododecanoyl-[acp] + NADPH + H+ (R04964, EC 1.1.1.100). Catalysed by 3-oxoacyl-[acyl-carrier protein] reductase: fabG.
19) (3R)-3-Hydroxydodecanoyl-[acyl-carrier protein] <=> trans-Dodec-2-enoyl-[acp]. (3R)-3-Hydroxydodecanoyl-[acyl-carrier protein] <=> trans-Dodec-2-enoyl-[acp] + H2O (R04965, EC 4.2.1.59). Catalysed by 3-hydroxyacyl-[acyl-carrier-protein] dehydratase: fabZ.
20) trans-Dodec-2-enoyl-[acp] <=> Dodecanoyl-[acyl-carrier protein]. Dodecanoyl-[acyl-carrier protein] + NAD+ <=> trans-Dodec-2-enoyl-[acp] + NADH + H+ (R04724, EC 1.3.1.9). Catalysed by enoyl-[acyl-carrier protein] reductase I: CTRC3_00545. Alternatively: Dodecanoyl-[acyl-carrier protein] + NADP+ <=> trans-Dodec-2-enoyl-[acp] + NADPH + H+ (R04725, EC 1.3.1.10). Catalysed by enoyl-[acyl-carrier protein] reductase I: CTRC3_00545.
21) Dodecanoyl-[acyl-carrier protein] + Malonyl-[acyl-carrier protein] => 3-Oxotetradecanoyl-[acp]. Dodecanoyl-[acyl-carrier protein] + Malonyl-[acyl-carrier protein] <=> 3-Oxotetradecanoyl-[acp] + CO2 + Acyl-carrier protein (R04726, EC 2.3.1.179). Catalysed by 3-oxoacyl-[acyl-carrier-protein] synthase II: CTRC3_04120.
22) 3-Oxotetradecanoyl-[acp] <=> (3R)-3-Hydroxytetradecanoyl-[acyl-carrier protein]. (3R)-3-Hydroxytetradecanoyl-[acyl-carrier protein] + NADP+ <=> 3-Oxotetradecanoyl-[acp] + NADPH + H+ (R04566, EC 1.1.1.100). Catalysed by 3-oxoacyl-[acyl-carrier protein] reductase: fabG.
23) (3R)-3-Hydroxytetradecanoyl-[acyl-carrier protein] <=> trans-Tetradec-2-enoyl-[acp]. (3R)-3-Hydroxytetradecanoyl-[acyl-carrier protein] <=> trans-Tetradec-2-enoyl-[acp] + H2O (R04568, EC 4.2.1.59). Catalysed by 3-hydroxyacyl-[acyl-carrier-protein] dehydratase: fabZ.
24) trans-Tetradec-2-enoyl-[acp] <=> Tetradecanoyl-[acp]. Tetradecanoyl-[acp] + NAD+ <=> trans-Tetradec-2-enoyl-[acp] + NADH + H+ (R04966, EC 1.3.1.9). Catalysed by enoyl-[acyl-carrier protein] reductase I: CTRC3_00545. Alternatively: Tetradecanoyl-[acp] + NADP+ <=> trans-Tetradec-2-enoyl-[acp] + NADPH + H+ (R04967, EC 1.3.1.10). Catalysed by enoyl-[acyl-carrier protein] reductase I: CTRC3_00545.
25) Tetradecanoyl-[acp] + Malonyl-[acyl-carrier protein] => 3-Oxohexadecanoyl-[acp]. Tetradecanoyl-[acp] + Malonyl-[acyl-carrier protein] <=> 3-Oxohexadecanoyl-[acp] + CO2 + Acyl-carrier protein (R04968, EC 2.3.1.179). Catalysed by 3-oxoacyl-[acyl-carrier-protein] synthase II: CTRC3_04120.
26) 3-Oxohexadecanoyl-[acp] <=> (3R)-3-Hydroxypalmitoyl-[acyl-carrier protein]. (3R)-3-Hydroxypalmitoyl-[acyl-carrier protein] + NADP+ <=> 3-Oxohexadecanoyl-[acp] + NADPH + H+ (R04543, EC 1.1.1.100). Catalysed by 3-oxoacyl-[acyl-carrier protein] reductase: fabG.
27) (3R)-3-Hydroxypalmitoyl-[acyl-carrier protein] <=> trans-Hexadec-2-enoyl-[acp]. (3R)-3-Hydroxypalmitoyl-[acyl-carrier protein] <=> trans-Hexadec-2-enoyl-[acp] + H2O (R04544, EC 4.2.1.59). Catalysed by 3-hydroxyacyl-[acyl-carrier-protein] dehydratase: fabZ.
28) trans-Hexadec-2-enoyl-[acp] <=> Hexadecanoyl-[acp]. Hexadecanoyl-[acp] + NAD+ <=> trans-Hexadec-2-enoyl-[acp] + NADH + H+ (R04969, EC 1.3.1.9). Catalysed by enoyl-[acyl-carrier protein] reductase I: CTRC3_00545. Alternatively: Hexadecanoyl-[acp] + NADP+ <=> trans-Hexadec-2-enoyl-[acp] + NADPH + H+ (R04970, EC 1.3.1.10). Catalysed by enoyl-[acyl-carrier protein] reductase I: CTRC3_00545.

Fatty acid biosynthesis, initiation (module M00082, complete in this genome):
1) Acetyl-CoA <=> Malonyl-CoA. ATP + Acetyl-CoA + HCO3- <=> ADP + Orthophosphate + Malonyl-CoA (R00742, EC 6.4.1.2). Catalysed by acetyl-CoA carboxylase, biotin carboxylase subunit: CTRC3_00655; acetyl-CoA carboxylase carboxyl transferase subunit alpha: CTRC3_01385; acetyl-CoA carboxylase carboxyl transferase subunit beta: CTRC3_01525; acetyl-CoA carboxylase biotin carboxyl carrier protein: CTRC3_00650.
2) Malonyl-CoA => Malonyl-[acyl-carrier protein]. Malonyl-CoA + Acyl-carrier protein <=> CoA + Malonyl-[acyl-carrier protein] (R01626, EC 2.3.1.39). Catalysed by [acyl-carrier-protein] S-malonyltransferase: CTRC3_01245.
3) From the substrate of step 1: Acetyl-CoA => Acetyl-[acyl-carrier protein]. Reaction R01624. No gene is listed for this step.
4) Acetyl-[acyl-carrier protein] + Malonyl-[acyl-carrier protein] => Acetoacetyl-[acp]. Reaction R04355 (CTRC3_04120), as in step 1 of module M00083.
* Alternative to steps 3-4: Acetyl-CoA + Malonyl-[acyl-carrier protein] => Acetoacetyl-[acp]. Acetyl-CoA + Malonyl-[acyl-carrier protein] <=> Acetoacetyl-[acp] + CoA + CO2 (R10707, EC 2.3.1.180). Catalysed by 3-oxoacyl-[acyl-carrier-protein] synthase III: CTRC3_01250.

Further reactions:
* Acyl-[acyl-carrier protein] + Malonyl-[acyl-carrier protein] => 3-Oxoacyl-[acyl-carrier protein]. Acyl-[acyl-carrier protein] + Malonyl-[acyl-carrier protein] <=> 3-Oxoacyl-[acyl-carrier protein] + CO2 + Acyl-carrier protein (R02768, EC 2.3.1.179). Catalysed by 3-oxoacyl-[acyl-carrier-protein] synthase II: CTRC3_04120.
* 3-Oxoacyl-[acyl-carrier protein] <=> (3R)-3-Hydroxyacyl-[acyl-carrier protein]. (3R)-3-Hydroxyacyl-[acyl-carrier protein] + NADP+ <=> 3-Oxoacyl-[acyl-carrier protein] + NADPH + H+ (R02767, EC 1.1.1.100). Catalysed by 3-oxoacyl-[acyl-carrier protein] reductase: fabG.
* (3R)-3-Hydroxyacyl-[acyl-carrier protein] <=> trans-2,3-Dehydroacyl-[acyl-carrier protein]. (3R)-3-Hydroxyacyl-[acyl-carrier protein] <=> trans-2,3-Dehydroacyl-[acyl-carrier protein] + H2O (R10208, EC 4.2.1.59). Catalysed by 3-hydroxyacyl-[acyl-carrier-protein] dehydratase: fabZ.
* trans-2,3-Dehydroacyl-[acyl-carrier protein] <=> Acyl-[acyl-carrier protein]. Acyl-[acyl-carrier protein] + NAD+ <=> trans-2,3-Dehydroacyl-[acyl-carrier protein] + NADH + H+ (R01403, EC 1.3.1.9). Catalysed by enoyl-[acyl-carrier protein] reductase I: CTRC3_00545.
* trans-2,3-Dehydroacyl-[acyl-carrier protein] <=> Acyl-[acyl-carrier protein]. Acyl-[acyl-carrier protein] + NADP+ <=> trans-2,3-Dehydroacyl-[acyl-carrier protein] + NADPH + H+ (R01404, EC 1.3.1.10). Catalysed by enoyl-[acyl-carrier protein] reductase I: CTRC3_00545.
* Hexadecanoyl-[acp] + Malonyl-[acyl-carrier protein] => 3-Oxostearoyl-[acp]. Hexadecanoyl-[acp] + Malonyl-[acyl-carrier protein] <=> 3-Oxostearoyl-[acp] + Acyl-carrier protein + CO2 (R07762, EC 2.3.1.179). Catalysed by 3-oxoacyl-[acyl-carrier-protein] synthase II: CTRC3_04120.
* 3-Oxostearoyl-[acp] <=> (3R)-3-Hydroxyoctadecanoyl-[acyl-carrier protein]. 3-Oxostearoyl-[acp] + NADPH + H+ <=> (3R)-3-Hydroxyoctadecanoyl-[acyl-carrier protein] + NADP+ (R07763, EC 1.1.1.100). Catalysed by 3-oxoacyl-[acyl-carrier protein] reductase: fabG.
* (3R)-3-Hydroxyoctadecanoyl-[acyl-carrier protein] <=> (2E)-Octadecenoyl-[acp]. (3R)-3-Hydroxyoctadecanoyl-[acyl-carrier protein] <=> (2E)-Octadecenoyl-[acp] + H2O (R07764, EC 2.3.1.-, 4.2.1.-). Catalysed by 3-hydroxyacyl-[acyl-carrier-protein] dehydratase: fabZ.
* (2E)-Octadecenoyl-[acp] <=> Octadecanoyl-[acyl-carrier protein]. (2E)-Octadecenoyl-[acp] + NADH + H+ <=> Octadecanoyl-[acyl-carrier protein] + NAD+ (R07765, EC 1.3.1.9). Catalysed by enoyl-[acyl-carrier protein] reductase I: CTRC3_00545.

Compounds on the reference map, across all species:
Acetyl-CoA; Malonyl-CoA; Palmitoyl-CoA; Acyl-[acyl-carrier protein]; Acyl-carrier protein; Hexadecanoic acid; Malonate; Long-chain fatty acid; 3-Oxoacyl-[acyl-carrier protein]; trans-2,3-Dehydroacyl-[acyl-carrier protein]; (9Z)-Octadecenoic acid; Oleoyl-[acyl-carrier protein]; Malonyl-[acyl-carrier protein]; (3R)-3-Hydroxyacyl-[acyl-carrier protein]; Octadecanoic acid; Decanoic acid; Dodecanoic acid; Long-chain acyl-CoA; Acetyl-[acyl-carrier protein]; Octadecanoyl-[acyl-carrier protein]; cis-Dec-3-enoyl-[acp]; But-2-enoyl-[acyl-carrier protein]; (3R)-3-Hydroxybutanoyl-[acyl-carrier protein]; (3R)-3-Hydroxydecanoyl-[acyl-carrier protein]; (3R)-3-Hydroxyoctanoyl-[acyl-carrier protein]; (3R)-3-Hydroxypalmitoyl-[acyl-carrier protein]; (3R)-3-Hydroxytetradecanoyl-[acyl-carrier protein]; Dodecanoyl-[acyl-carrier protein]; Acetoacetyl-[acp]; Butyryl-[acp]; 3-Oxohexanoyl-[acp]; (3R)-3-Hydroxyhexanoyl-[acyl-carrier protein]; trans-Hex-2-enoyl-[acp]; Hexanoyl-[acp]; 3-Oxooctanoyl-[acp]; trans-Oct-2-enoyl-[acp]; Octanoyl-[acp]; 3-Oxodecanoyl-[acp]; trans-Dec-2-enoyl-[acp]; Decanoyl-[acp]; 3-Oxododecanoyl-[acp]; (3R)-3-Hydroxydodecanoyl-[acyl-carrier protein]; trans-Dodec-2-enoyl-[acp]; 3-Oxotetradecanoyl-[acp]; trans-Tetradec-2-enoyl-[acp]; Tetradecanoyl-[acp]; 3-Oxohexadecanoyl-[acp]; trans-Hexadec-2-enoyl-[acp]; Hexadecanoyl-[acp]; Octanoic acid; Tetradecanoic acid; (9Z)-Hexadecenoic acid; 3-Oxostearoyl-[acp]; (3R)-3-Hydroxyoctadecanoyl-[acyl-carrier protein]; (2E)-Octadecenoyl-[acp]; Hexadecenoyl-[acyl-carrier protein]; Long-chain acyl-[acyl-carrier protein]; n-7 Unsaturated acyl-[acyl-carrier protein]

Modules complete in this genome:
* Fatty acid biosynthesis, initiation (M00082)
* Fatty acid biosynthesis, elongation (M00083)

Related pathways:
* Citrate cycle (TCA cycle); Glycerolipid metabolism; Glycerophospholipid metabolism; Pyruvate metabolism; Lipoic acid metabolism
